One subsystem of A1 (SystemsBioinformatics/pub-data), a genome-scale metabolic model of an organism or community that the file does not name: 24 reactions and 23 genes.

1. Homoserine dehydrogenase (NADPH), EC 1.1.1.3
   L-Homoserine + NADP+ <-> NADPH + L-Aspartate 4-semialdehyde + H+  (cytosol)
   Genes: BP1913

2. Aspartate-semialdehyde dehydrogenase, EC 1.2.1.11
   Phosphate + NADP+ + L-Aspartate 4-semialdehyde <-> NADPH + H+ + 4-Phospho-L-aspartate  (cytosol)
   Genes: BP1484

3. Aspartate kinase, EC 2.7.2.4
   ATP C10H12N5O13P3 + L-Aspartate <-> ADP C10H12N5O10P2 + 4-Phospho-L-aspartate  (cytosol)
   Genes: BP1913

4. Threonine synthase, EC 4.2.3.1
   O-Phospho-L-homoserine + H2O -> L-Threonine + Phosphate  (cytosol)
   Genes: BP2783

5. L-threonine dehydrogenase, EC 1.1.1.103
   L-Threonine + NAD+ -> H+ + L-2-Amino-3-oxobutanoate + NADH  (cytosol)
   Genes: BP2820

6. Threonine aldolase, EC 4.1.2.48, 4.1.2.5
   L-Threonine -> Acetaldehyde + Glycine  (cytosol)
   Genes: (BP2407) or (BP2952)

7. Glycine Cleavage System, EC 1.4.4.2, 1.8.1.4, 2.1.2.10
   NAD+ + Glycine + 5,6,7,8-Tetrahydrofolate -> CO2 + 5,10-Methylenetetrahydrofolate + NADH + Ammonium  (cytosol)
   Genes: BP0995 and BP0196 and BP0197 and BP0195

8. Glycine hydroxymethyltransferase, reversible, EC 2.1.2.1
   5,6,7,8-Tetrahydrofolate + L-Serine <-> H2O + 5,10-Methylenetetrahydrofolate + Glycine  (cytosol)
   Genes: BP2952

9. L-threonine deaminase, EC 4.3.1.19
   L-Threonine -> Ammonium + 2-Oxobutanoate  (cytosol)
   Genes: (BP0139) or (BP0798)

10. O-Phospho-4-hydroxy-L-threonine:2-oxoglutarate aminotransferase, EC 2.6.1.52
   2-Oxo-3-hydroxy-4-phosphobutanoate + L-Glutamate <-> 2-Oxoglutarate + O-Phospho-4-hydroxy-L-threonine  (cytosol)
   Genes: BP0945

11. Tryptophan synthase (indoleglycerol phosphate), EC 4.1.2.8, 4.2.1.20
   C'-(3-Indolyl)-glycerol 3-phosphate -> Indole + Glyceraldehyde 3-phosphate  (cytosol)
   Genes: BP3589 and BP3590

12. Tryptophan synthase (indole), EC 4.2.1.122, 4.2.1.20
   Indole + L-Serine -> L-Tryptophan + H2O  (cytosol)
   Genes: BP3589 and BP3590

13. Hydroxypyruvate reductase (NADPH), EC 1.1.1, 1.1.1.79, 1.1.1.81
   H+ + NADPH + Hydroxypyruvate -> NADP+ + (R)-Glycerate  (cytosol)
   Genes: (BP3543) or (BP2304)

14. Glycerate kinase, EC 2.7.1.31
   (R)-Glycerate + ATP C10H12N5O13P3 -> 3-Phospho-D-glycerate + H+ + ADP C10H12N5O10P2  (cytosol)
   Genes: BP3332

15. Phosphoglycerate mutase, EC 5.4.2.1, 5.4.2.11, 5.4.2.12
   D-Glycerate 2-phosphate <-> 3-Phospho-D-glycerate  (cytosol)
   Genes: BP0607

16. Phosphoglycerate dehydrogenase, EC 1.1.1.95
   NAD+ + 3-Phospho-D-glycerate -> NADH + 3-Phosphohydroxypyruvate + H+  (cytosol)
   Genes: BP0155

17. Phosphoserine transaminase, EC 2.6.1.52
   L-Glutamate + 3-Phosphohydroxypyruvate -> O-Phospho-L-serine + 2-Oxoglutarate  (cytosol)
   Genes: BP0945

18. Phosphoserine phosphatase (L-serine), EC 3.1.3.3
   O-Phospho-L-serine + H2O -> L-Serine + Phosphate  (cytosol)
   Genes: BP0863

19. L-serine deaminase, EC 4.3.1.15, 4.3.1.17, 4.3.1.19
   L-Serine -> Pyruvate + Ammonium  (cytosol)
   Genes: (BP0798) or (BP1258)

20. Tryptophan synthase (indoleglycerol phosphate), EC 4.2.1.20
   C'-(3-Indolyl)-glycerol 3-phosphate + L-Serine -> Glyceraldehyde 3-phosphate + L-Tryptophan + H2O  (cytosol)
   Genes: BP3589 and BP3590

21. Glycerate kinase, EC 2.7.1.165, 2.7.1.31
   ATP C10H12N5O13P3 + (R)-Glycerate -> ADP C10H12N5O10P2 + H+ + D-Glycerate 2-phosphate  (cytosol)
   Genes: BP3332

22. Hydroxypyruvate reductase (NADH), EC 1.1.1.26, 1.1.1.29, 1.1.1.81
   Hydroxypyruvate + H+ + NADH -> NAD+ + (R)-Glycerate  (cytosol)
   Genes: (BP3543) or (BP2304)

23. Tetrahydrofolate aminomethyltransferase, EC 2.1.2.10
   5,10-Methenyltetrahydrofolate + H2O -> 5-Formyltetrahydrofolate + H+  (cytosol)
   Genes: BP2952

24. Aminomethyltransferase, EC 2.1.2.10
   5-Formyltetrahydrofolate + H+ -> 5,10-Methenyltetrahydrofolate + H2O  (cytosol)
   Genes: BP3061

Genes: BP2952, BP0798, BP1258, BP1913, BP1484, BP2820, BP2407, BP2783, BP3061, BP0607, BP0863, BP0155, BP3332, BP0995, BP0196, BP0197, BP0195, BP0945, BP3589, BP3590, BP0139, BP3543, BP2304

Subsystem: map00260